One subsystem of filtered-Reactions.tbl (DriesClose/Validation-PaRMMoSaHN), a genome-scale metabolic model of an organism or community that the file does not name: 7 reactions and 2 genes.

- Citrate ⇌ Isocitrate in the cytosol. citrate hydroxymutase (EC 4.2.1.3, 4.2.1.4), encoded by NOEMGP_00490 or NOEMGP_01900.
- Isocitrate ⇌ H2O + cis-Aconitate in the cytosol. isocitrate hydro-lyase (cis-aconitate-forming) (EC 4.2.1.3, 4.2.1.4), encoded by NOEMGP_00490 or NOEMGP_01900.
- Citrate ⇌ H2O + cis-Aconitate in the cytosol. citrate hydro-lyase (cis-aconitate-forming) (EC 4.2.1.3, 4.2.1.4), encoded by NOEMGP_00490 or NOEMGP_01900.
- D-threo-Isocitric acid ⇌ H2O + cis-Aconitate in the cytosol. isocitrate hydro-lyase (cis-aconitate-forming) (EC 4.2.1.3, 4.2.1.4), encoded by NOEMGP_00490 or NOEMGP_01900.
- D-erythro-Isocitric acid ⇌ H2O + cis-Aconitate in the cytosol. isocitrate hydro-lyase (cis-aconitate-forming) (EC 4.2.1.3, 4.2.1.4), encoded by NOEMGP_00490 or NOEMGP_01900.
- Citrate ⇌ D-threo-Isocitric acid in the cytosol. citrate hydroxymutase (EC 4.2.1.3, 4.2.1.4), encoded by NOEMGP_00490 or NOEMGP_01900.
- Citrate ⇌ D-erythro-Isocitric acid in the cytosol. citrate hydroxymutase (EC 4.2.1.3, 4.2.1.4), encoded by NOEMGP_00490 or NOEMGP_01900.

Subsystem: glyoxylate cycle